One subsystem of bin5.mdl (vicru93/Community-scale-metabolic-modelling-in-AD), a genome-scale metabolic model of an organism or community that the file does not name: 7 reactions and 6 genes.
The model file names no subsystems; reactions are grouped by the subsystem or pathway that their identifiers have in BiGG, VMH, KEGG or MetaCyc, so a group may be only a fragment of its pathway.

1. 3-oxo-glutaryl-[acp] methyl ester synthase
   Malonyl-acyl-carrierprotein- + Malonyl-acp-methyl-ester ⇌ CO2 + ACP + 3-Ketoglutaryl-ACP-methyl-ester  (cytosol)
   Genes: bin5_SPAdes_re-assembly_contigs.fa_assembly.RAST.CDS.1830 and bin5_SPAdes_re-assembly_contigs.fa_assembly.RAST.CDS.1830_mRNA

2. 3-oxo-glutaryl-[acp] methyl ester reductase, EC 1.1.1.100
   NADPH + H+ + 3-Ketoglutaryl-ACP-methyl-ester ⇌ NADP + 3-Hydroxyglutaryl-ACP-methyl-ester  (cytosol)
   Genes: bin5_SPAdes_re-assembly_contigs.fa_assembly.RAST.CDS.589

3. RXN-11477, EC 4.2.1.59
   3-Hydroxyglutaryl-ACP-methyl-ester → H2O + Enoylglutaryl-ACP-methyl-esters  (cytosol)
   Genes: bin5_SPAdes_re-assembly_contigs.fa_assembly.RAST.CDS.139

4. RXN-11478, EC 1.3.1.10
   NADPH + H+ + Enoylglutaryl-ACP-methyl-esters ⇌ NADP + Glutaryl-ACP-methyl-esters  (cytosol)
   Genes: bin5_SPAdes_re-assembly_contigs.fa_assembly.RAST.CDS.1718 and bin5_SPAdes_re-assembly_contigs.fa_assembly.RAST.CDS.1718_mRNA

5. 3-oxo-pimeloyl-[acp] methyl ester reductase, EC 1.1.1.100
   NADPH + H+ + 3-Ketopimeloyl-ACP-methyl-esters ⇌ NADP + 3-hydroxypimeloyl-ACP-methyl-esters  (cytosol)
   Genes: bin5_SPAdes_re-assembly_contigs.fa_assembly.RAST.CDS.589

6. RXN-11481, EC 4.2.1.59
   3-hydroxypimeloyl-ACP-methyl-esters → H2O + Enoylpimeloyl-ACP-methyl-esters  (cytosol)
   Genes: bin5_SPAdes_re-assembly_contigs.fa_assembly.RAST.CDS.139

7. RXN-11482, EC 1.3.1.10
   NADPH + H+ + Enoylpimeloyl-ACP-methyl-esters ⇌ NADP + O-[S-(6-methoxycarbonylhexanoyl)pantetheine-4'-phosphoryl]-L-serine(1-) residue  (cytosol)
   Genes: bin5_SPAdes_re-assembly_contigs.fa_assembly.RAST.CDS.1718 and bin5_SPAdes_re-assembly_contigs.fa_assembly.RAST.CDS.1718_mRNA

Genes: bin5_SPAdes_re-assembly_contigs.fa_assembly.RAST.CDS.589, bin5_SPAdes_re-assembly_contigs.fa_assembly.RAST.CDS.1830, bin5_SPAdes_re-assembly_contigs.fa_assembly.RAST.CDS.1830_mRNA, bin5_SPAdes_re-assembly_contigs.fa_assembly.RAST.CDS.139, bin5_SPAdes_re-assembly_contigs.fa_assembly.RAST.CDS.1718, bin5_SPAdes_re-assembly_contigs.fa_assembly.RAST.CDS.1718_mRNA

Subsystem: biotin biosynthesis I